Nucleotide interconversion in Lactobacillus brevis DSM 20054
Subsystem of AGORA2 Lactobacillus brevis DSM 20054, a genome-scale metabolic model of Lactobacillus brevis DSM 20054, version 2.01. It holds 64 reactions and 41 genes.
Reactions are grouped by the subsystem they have in other AGORA2 strains.

1. 2,3-Cyclic UMP 3-nucleotidohydrolase, EC 3.1.4.16
   2,3-cyclic UMP(1-) + H2O -> 3-UMP(2-) + H+  (cytoplasm)
   Genes: FC61_RS07320

2. 2,3-Cyclic CMP 3-nucleotidohydrolase, EC 3.1.4.16
   2,3-Cyclic CMP + H2O -> 3-cmp + H+  (cytoplasm)
   Genes: FC61_RS07320

3. 2,3-Cyclic AMP 3-nucleotidohydrolase, EC 3.1.4.16
   2,3-Cyclic AMP + H2O -> 3-AMP(2-) + H+  (cytoplasm)
   Genes: FC61_RS07320

4. 2,3-Cyclic GMP 3-nucleotidohydrolase, EC 3.1.4.16
   2,3-Cyclic GMP + H2O -> 3-GMP + H+  (cytoplasm)
   Genes: FC61_RS07320

5. Adenylate Kinase, EC 2.7.4.3
   AMP + ATP <-> 2 ADP  (cytoplasm)
   Genes: FC61_RS03955

6. adenylate kinase (Inorganic triphosphate), EC 2.7.4.3
   AMP + triphosphate(5-) <-> ADP + Diphosphate  (cytoplasm)
   Genes: FC61_RS03955

7. ADPribose Diphosphatase, EC 3.6.1.13
   ADPribose + H2O -> AMP + 2 H+ + alpha-D-Ribose 5-phosphate  (cytoplasm)
   Genes: FC61_RS00920

8. 3, 5-Bisphosphate Nucleotidase, EC 3.1.3.7, 3.1.3.97
   H2O + adenosine 3,5-bismonophosphate(4-) -> AMP + phosphate  (cytoplasm)

9. Cytidine hydrolase, EC 3.2.2.8
   Cytidine + H2O -> cytosine + D-ribose  (cytoplasm)
   Genes: FC61_RS07410 or FC61_RS07745 or FC61_RS07040

10. ATPcytidine 5-Phosphotransferase, EC 2.7.1.213, 2.7.1.48
   ATP + Cytidine -> ADP + CMP + H+  (cytoplasm)
   Genes: FC61_RS03085

11. cytidine kinase (GTP), EC 2.7.1.213, 2.7.1.48
   Cytidine + GTP -> CMP + GDP + H+  (cytoplasm)
   Genes: FC61_RS03085

12. Cytidylate Kinase (CMP), EC 2.7.4.14, 2.7.4.25
   ATP + CMP <-> ADP + CDP  (cytoplasm)
   Genes: FC61_RS01805

13. Nucleoside-Diphosphate Kinase (ATP:CDP), EC 2.7.4.6
   ATP + CDP <-> ADP + CTP  (cytoplasm)
   Genes: FC61_RS01290

14. Ribonucleoside-Diphosphate Reductase (CDP), EC 1.17.4.1
   CDP + Reduced thioredoxin -> dCDP + H2O + Oxidized thioredoxin  (cytoplasm)
   Genes: FC61_RS10095 and FC61_RS10100 and FC61_RS08125

15. Cytidylate Kinase (dCMP), EC 2.7.4.13, 2.7.4.14, 2.7.4.25
   ATP + dCMP <-> ADP + dCDP  (cytoplasm)
   Genes: FC61_RS01805

16. Nucleoside-Diphosphate Kinase (ATP:dCDP), EC 2.7.4.6
   ATP + dCDP <-> ADP + dCTP  (cytoplasm)
   Genes: FC61_RS01290

17. Deoxyuridine Kinase (ATP:Deoxyuridine), EC 2.7.1.145, 2.7.1.21
   ATP + Deoxyuridine -> ADP + dUMP + H+  (cytoplasm)
   Genes: FC61_RS11335

18. Thymidylate Synthase, EC 2.1.1.45
   dUMP + 5,10-Methylenetetrahydrofolate -> 7,8-Dihydrofolate + dTMP  (cytoplasm)
   Genes: FC61_RS01845

19. DTMP Kinase, EC 2.7.4.12, 2.7.4.13, 2.7.4.9
   ATP + dTMP -> ADP + dTDP  (cytoplasm)
   Genes: FC61_RS10140

20. Nucleoside-Diphosphate Kinase (ATP:dTDP), EC 2.7.4.6
   ATP + dTDP <-> ADP + dTTP  (cytoplasm)
   Genes: FC61_RS01290

21. ATP:dUMP Phosphotransferase, EC 3.2.1.18
   ATP + dUMP <-> ADP + dUDP  (cytoplasm)
   Genes: FC61_RS10140

22. Nucleoside-Diphosphate Kinase (ATP:dUDP), EC 2.7.4.6
   ATP + dUDP <-> ADP + dUTP  (cytoplasm)
   Genes: FC61_RS01290

23. Deoxyuridine Phosphorylase, EC 2.4.2.1, 2.4.2.2, 2.4.2.3, 2.4.2.4
   Deoxyuridine + phosphate <-> 2-Deoxy-D-ribose 1-phosphate + uracil  (cytoplasm)
   Genes: FC61_RS03530 or FC61_RS03520

24. Inosine hydrolase, EC 3.2.2.8
   H2O + Inosine -> Hypoxanthine + D-ribose  (cytoplasm)
   Genes: FC61_RS09665 or FC61_RS04695 or FC61_RS07305 or FC61_RS07040 or FC61_RS07410 or FC61_RS07745

25. Nucleoside-Diphosphate Kinase (ATP:GDP), EC 2.7.4.6
   ATP + GDP <-> ADP + GTP  (cytoplasm)
   Genes: FC61_RS01290

26. Nucleoside-Diphosphate Kinase (ATP:UDP), EC 2.7.4.6
   ATP + UDP <-> ADP + UTP  (cytoplasm)
   Genes: FC61_RS01290

27. CTP Synthase (NH3), EC 6.3.4.2
   ATP + Ammonium + UTP -> ADP + CTP + 2 H+ + phosphate  (cytoplasm)
   Genes: FC61_RS11760

28. UTPcytidine 5-phosphotransferase, EC 2.7.1.48
   Cytidine + UTP -> CMP + H+ + UDP  (cytoplasm)
   Genes: FC61_RS03085

29. 5-Nucleotidase (AMP), EC 3.1.3.5
   AMP + H2O -> Adenosine + phosphate  (cytoplasm)
   Genes: FC61_RS06055

30. Purine-Nucleoside Phosphorylase (Adenosine), EC 2.4.2.1
   Adenosine + phosphate <-> Adenine + alpha-D-Ribose 1-phosphate  (cytoplasm)
   Genes: FC61_RS03530

31. Purine-Nucleoside Phosphorylase (Xanthosine), EC 2.4.2.-, 2.4.2.1
   phosphate + xanthosine <-> alpha-D-Ribose 1-phosphate + Xanthine  (cytoplasm)
   Genes: FC61_RS03530

32. nucleoside-triphosphatase (GTP), EC 3.6.1.15, 3.6.1.5, 3.6.5.1
   GTP + H2O -> GDP + H+ + phosphate  (cytoplasm)
   Genes: FC61_RS02865

33. Nucleoside Triphosphate Pyrophosphorylase (dITP), EC 3.6.1.-, 3.6.1.66
   dITP(4-) + H2O -> 2-deoxyinosine 5-phosphate(2-) + H+ + Diphosphate  (cytoplasm)
   Genes: FC61_RS10950

34. 5-Nucleotidase (DIMP)
   2-deoxyinosine 5-phosphate(2-) + H2O -> Deoxyinosine + phosphate  (cytoplasm)
   Genes: FC61_RS10350

35. Nucleoside Triphosphate Pyrophosphorylase (XTP), EC 3.6.1.19
   H2O + XTP -> H+ + Diphosphate + Xanthosine 5-phosphate  (cytoplasm)
   Genes: FC61_RS10950

36. GMP Synthase, EC 6.3.5.2
   ATP + L-glutamine + H2O + Xanthosine 5-phosphate -> AMP + L-glutamate + GMP + 2 H+ + Diphosphate  (cytoplasm)
   Genes: FC61_RS04390 or FC61_RS04390

37. Guanylate Kinase (GMP:ATP), EC 2.7.4.8
   ATP + GMP <-> ADP + GDP  (cytoplasm)
   Genes: FC61_RS02905 or FC61_RS04490

38. guanylate kinase (GMPdATP), EC 2.7.4.8
   dATP + GMP <-> dADP + GDP  (cytoplasm)
   Genes: FC61_RS02905

39. Nucleoside-Diphosphate Kinase (ATP:dADP), EC 2.7.4.6
   ATP + dADP <-> ADP + dATP  (cytoplasm)
   Genes: FC61_RS01290

40. ATP:AMP Phosphotransferase Ec:2.7.4.11
   ATP + dAMP(2-) <-> ADP + dADP  (cytoplasm)
   Genes: FC61_RS03955

41. GMP Reductase, EC 1.7.1.7
   GMP + 2 H+ + NADPH -> IMP + NADP+ + Ammonium  (cytoplasm)
   Genes: FC61_RS08705

42. Adenylosuccinate Synthase, EC 6.3.4.4
   L-aspartate + GTP + IMP -> N6-(1,2-Dicarboxyethyl)-AMP + GDP + 2 H+ + phosphate  (cytoplasm)
   Genes: FC61_RS08710

43. IMP Dehydrogenase, EC 1.1.1.205
   H2O + IMP + NAD+ -> H+ + NADH + Xanthosine 5-phosphate  (cytoplasm)
   Genes: FC61_RS07795

44. 5-Nucleotidase (XMP), EC 3.1.3.5
   H2O + Xanthosine 5-phosphate -> phosphate + xanthosine  (cytoplasm)
   Genes: FC61_RS06055 or FC61_RS10635 or FC61_RS11560 or FC61_RS10625

45. Xanthosine hydrolase, EC 3.2.2.8
   H2O + xanthosine -> D-ribose + Xanthine  (cytoplasm)
   Genes: FC61_RS04695 or FC61_RS09665 or FC61_RS07305 or FC61_RS07745 or FC61_RS07410

46. 5-Nucleotidase (GMP), EC 3.1.3.5
   GMP + H2O -> Guanosine + phosphate  (cytoplasm)
   Genes: FC61_RS06055 or FC61_RS10635 or FC61_RS10625 or FC61_RS11560

47. Guanosine ribohydrolase, EC 3.2.2.1
   Guanosine + H2O -> Guanine + D-ribose  (cytoplasm)
   Genes: FC61_RS07305 or FC61_RS09665 or FC61_RS04695 or FC61_RS07745 or FC61_RS07410

48. 3, 5-Cyclic-Nucleotide Phosphodiesterase, EC 3.1.4.17, 3.1.4.53
   3,5-cyclic AMP(1-) + H2O -> AMP + H+  (cytoplasm)
   Genes: FC61_RS07750

49. Ribonucleoside-Diphosphate Reductase (ADP), EC 1.17.4.1
   ADP + Reduced thioredoxin -> dADP + H2O + Oxidized thioredoxin  (cytoplasm)
   Genes: FC61_RS08125 and FC61_RS10100 and FC61_RS10095

50. Ribonucleoside-Diphosphate Reductase (GDP), EC 1.17.4.1
   GDP + Reduced thioredoxin -> dGDP + H2O + Oxidized thioredoxin  (cytoplasm)
   Genes: (FC61_RS08125 and FC61_RS10100 and FC61_RS10095) or FC61_RS10965 or FC61_RS09290

51. Deoxyguanylate Kinase (dGMP:ATP), EC 2.7.4.12, 2.7.4.13, 2.7.4.8
   ATP + dGMP <-> ADP + dGDP  (cytoplasm)
   Genes: FC61_RS02905

52. Nucleoside-Diphosphate Kinase (ATP:dGDP), EC 2.7.4.6
   ATP + dGDP <-> ADP + dGTP  (cytoplasm)
   Genes: FC61_RS01290

53. Ribonucleoside-Diphosphate Reductase (UDP), EC 1.17.4.1
   Reduced thioredoxin + UDP -> dUDP + H2O + Oxidized thioredoxin  (cytoplasm)
   Genes: FC61_RS08125 and FC61_RS10095 and FC61_RS10100

54. Thymidine Kinase (ATP:Thymidine), EC 2.7.1.145, 2.7.1.21
   ATP + Thymidine -> ADP + dTMP + H+  (cytoplasm)
   Genes: FC61_RS11335

55. UMP Kinase, EC 2.7.4.14, 2.7.4.22, 2.7.4.4
   ATP + UMP <-> ADP + UDP  (cytoplasm)
   Genes: FC61_RS01385

56. Uridine hydrolase, EC 3.2.2.3
   H2O + Uridine -> D-ribose + uracil  (cytoplasm)
   Genes: FC61_RS07040 or FC61_RS07745 or FC61_RS07410

57. ITPcytidine 5-phosphotransferase, EC 2.7.4.14
   Cytidine + ITP(3-) -> CMP + H+ + IDP(3-)  (cytoplasm)
   Genes: FC61_RS03085

58. Nucleoside-Diphosphate Kinase (ATP:IDP), EC 2.7.4.6
   ATP + IDP(3-) <-> ADP + ITP(3-)  (cytoplasm)
   Genes: FC61_RS01290

59. Nucleoside Triphosphate Pyrophosphorylase (ITP), EC 3.6.1.-, 3.6.1.8, 3.6.1.9
   H2O + ITP(3-) -> H+ + IMP + Diphosphate  (cytoplasm)
   Genes: FC61_RS10950

60. Deoxyadenosine Deaminase, EC 3.5.4.4
   2-deoxyadenosine + H2O + H+ -> Deoxyinosine + Ammonium  (cytoplasm)
   Genes: FC61_RS08995

61. Deoxyadenosine Kinase, EC 2.7.1.145, 2.7.1.74, 2.7.1.76
   ATP + 2-deoxyadenosine -> ADP + dAMP(2-) + H+  (cytoplasm)
   Genes: (FC61_RS00505 or FC61_RS04160) and (FC61_RS00505 or FC61_RS04160)

62. 5-Nucleotidase (dAMP), EC 3.1.3.5, 3.1.3.89
   dAMP(2-) + H2O -> 2-deoxyadenosine + phosphate  (cytoplasm)
   Genes: FC61_RS06055 or FC61_RS10635 or FC61_RS10625 or FC61_RS11560

63. 5-Nucleotidase (dGMP), EC 3.1.3.5, 3.1.3.89
   dGMP + H2O -> Deoxyguanosine + phosphate  (cytoplasm)
   Genes: FC61_RS06055 or FC61_RS10350 or FC61_RS10635 or FC61_RS10625 or FC61_RS11560

64. ATP:Deoxyguanosine 5-Phosphotransferase, EC 2.7.1.113
   ATP + Deoxyguanosine -> ADP + dGMP + H+  (cytoplasm)
   Genes: (FC61_RS04160 or FC61_RS00505) and (FC61_RS04160 or FC61_RS00505)

Genes: FC61_RS07320, FC61_RS03955, FC61_RS00920, FC61_RS08710, FC61_RS11760, FC61_RS07410, FC61_RS07745, FC61_RS07040, FC61_RS03085, FC61_RS01805, FC61_RS08995, FC61_RS00505, FC61_RS04160, FC61_RS02905, FC61_RS10140, FC61_RS11335, FC61_RS03530, FC61_RS03520, FC61_RS04490, FC61_RS08705, FC61_RS04390, FC61_RS07305, FC61_RS09665, FC61_RS04695, FC61_RS07795, FC61_RS01290, FC61_RS06055, FC61_RS10635, FC61_RS11560, FC61_RS10625, FC61_RS10350, FC61_RS02865, FC61_RS10950, FC61_RS07750, FC61_RS08125, FC61_RS10100, FC61_RS10095, FC61_RS10965, FC61_RS09290, FC61_RS01845, FC61_RS01385